Sphingolipid metabolism - Serratia sp. SCBI
KEGG pathway sers00600
Organism: Serratia sp. SCBI (Prokaryotes > Bacteria > Enterobacteria > Serratia)
Derived from the reference map by orthology, which does not show that the pathway is active here.
Only part of this genome's gene assignments is listed here.
Class: Metabolism > Lipid metabolism

Reactions
Lactosylceramide => Glucosylceramide. Lactosylceramide + H2O <=> Glucosylceramide + D-Galactose (R03355, EC 3.2.1.23). Catalysed by beta-galactosidase: lacZ (SERRSCBI_15565).
Gangliotriaosylceramide-II3 sulfate => Lactosylceramide sulfate. Gangliotriaosylceramide-II3 sulfate + H2O <=> Lactosylceramide sulfate + N-Acetyl-D-galactosamine (R12963, EC 3.2.1.52). Catalysed by hexosaminidase: SERRSCBI_02225, SERRSCBI_05665.
Globoside => alpha-D-Galactosyl-(1->4)-beta-D-galactosyl-(1->4)-beta-D-glucosyl-(1<->1)-ceramide. alpha-D-Galactosyl-(1->4)-beta-D-galactosyl-(1->4)-beta-D-glucosyl-(1<->1)-ceramide + N-Acetyl-D-galactosamine <=> Globoside + H2O (R04184, EC 3.2.1.52). Catalysed by hexosaminidase: SERRSCBI_02225, SERRSCBI_05665.
N-Acetyl-D-galactosaminyl-(N-acetylneuraminyl)-D-galactosyl-D-glucosylceramide => GM3. N-Acetyl-D-galactosaminyl-(N-acetylneuraminyl)-D-galactosyl-D-glucosylceramide + H2O <=> GM3 + N-Acetyl-D-galactosamine (R04586, EC 3.2.1.52). Catalysed by hexosaminidase: SERRSCBI_02225, SERRSCBI_05665.
GA2 => Lactosylceramide. GA2 + H2O <=> Lactosylceramide + N-Acetyl-D-galactosamine (R03492, EC 3.2.1.52). Catalysed by hexosaminidase: SERRSCBI_02225, SERRSCBI_05665.
